Terpenoid backbone biosynthesis in Cutibacterium acnes KPA171202
Subsystem of KBase model GCF_000008345.1, a genome-scale metabolic model of Cutibacterium acnes KPA171202. It holds 13 reactions and 8 genes.
The model file names no subsystems; reactions are grouped by the subsystem or pathway that their identifiers have in BiGG, VMH, KEGG or MetaCyc, so a group may be only a fragment of its pathway.

reaction | equation | compartment | EC | gene rule | PMID
rxn04996_c0: dimethyallyl diphosphate:NADP+ oxidoreductase | NADPH + H+ + 1-Hydroxy-2-methyl-2-butenyl 4-diphosphate -> H2O + NADP + DMAPP | cytosol | 1.17.1.2 | PPA_RS02950 | -
rxn00830_c0: Isopentenyl-diphosphate delta3-delta2-isomerase | Isopentenyldiphosphate <-> DMAPP | cytosol | 5.3.3.2 | PPA_RS10630 | -
rxn01213_c0: Dimethylallyl-diphosphate:isopentenyl-diphosphate | Isopentenyldiphosphate + DMAPP -> PPi + H+ + Geranyldiphosphate | cytosol | 2.5.1.1 | PPA_RS03750 | -
rxn01466_c0: Geranyl-diphosphate:isopentenyl-diphosphate geranyltrans-transferase | Isopentenyldiphosphate + Geranyldiphosphate -> PPi + H+ + Farnesyldiphosphate | cytosol | 2.5.1.10 | PPA_RS09665 or PPA_RS03750 | -
rxn01486_c0: trans,trans-Farnesyl-diphosphate:isopentenyl-diphosphate farnesyltranstransferase | Isopentenyldiphosphate + Farnesyldiphosphate -> PPi + H+ + Geranylgeranyl diphosphate | cytosol | 2.5.1.29 | PPA_RS09665 or PPA_RS03750 | -
rxn09345_c0: Undecaprenyl diphosphate synthase | 8 Isopentenyldiphosphate + Farnesyldiphosphate -> 8 PPi + 8 H+ + Bactoprenyl diphosphate | cytosol | 2.5.1.31 | - | -
rxn03958_c0: 1-Deoxy-D-xylulose-5-phosphate isomeroreductase | NADP + 2-C-methyl-D-erythritol4-phosphate <-> NADPH + H+ + 1-deoxy-D-xylulose5-phosphate | cytosol | 1.1.1.267 | PPA_RS07625 | -
rxn08352_c0: 1-hydroxy-2-methyl-2-(E)-butenyl 4-diphosphate reductase (dmpp) | NADH + H+ + 1-Hydroxy-2-methyl-2-butenyl 4-diphosphate -> H2O + NAD + DMAPP | cytosol | 1.17.1.2 | PPA_RS02950 | -
rxn08756_c0: isopentenyl-diphosphate:NAD+ oxidoreductase | NADH + H+ + 1-Hydroxy-2-methyl-2-butenyl 4-diphosphate -> H2O + NAD + Isopentenyldiphosphate | cytosol | 1.17.1.2 | PPA_RS02950 | -
rxn03907_c0: CTP: 2-C-Methyl-D-erythritol 4-phosphate cytidylyltransferase | CTP + 2-C-methyl-D-erythritol4-phosphate <-> PPi + 4--cytidine5-diphospho-2-C-methyl-D-erythritol | cytosol | 2.7.7.60 | PPA_RS01805 | -
rxn03908_c0: ATP:4-(Cytidine 5'-diphospho)-2-C-methyl-D-erythritol 2-phosphotransferase | ATP + 4--cytidine5-diphospho-2-C-methyl-D-erythritol <-> ADP + H+ + 2-phospho-4--cytidine5-diphospho-2-C-methyl-D-erythritol | cytosol | 2.7.1.148 | PPA_RS02695 | -
rxn03910_c0: 2-Phospho-4-(cytidine 5'-diphospho)-2-C-methyl-D-erythritol CMP-lyase (cyclizing) | 2-phospho-4--cytidine5-diphospho-2-C-methyl-D-erythritol <-> CMP + 2-C-methyl-D-erythritol2-4-cyclodiphosphate | cytosol | 4.6.1.12 | PPA_RS01810 | -
rxn04113_c0: isopentenyl-diphosphate:NAD(P)+ oxidoreductase | NADPH + H+ + 1-Hydroxy-2-methyl-2-butenyl 4-diphosphate -> H2O + NADP + Isopentenyldiphosphate | cytosol | 1.17.1.2 | PPA_RS02950 | -